Galactose metabolism in Salmonella enterica subsp enterica serovar Enteritidis str 642044 8 1
Subsystem of AGORA2 Salmonella enterica subsp enterica serovar Enteritidis str 642044 8 1, a genome-scale metabolic model of Salmonella enterica subsp enterica serovar Enteritidis str 642044 8 1, version 2.01. It holds 12 reactions and 20 genes.

reaction | equation | compartment | EC | gene rule | PMID
galactose-6-phosphate isomerase | 6-Phospho-D-galactose <=> D-Tagatose 6-phosphate | cytosol | 5.3.1.26 | SEEE4441_RS29110 or WP_000151703.1 | -
Galactitol-1-phosphate dehydrogenase | Galactitol 1-phosphate + NAD+ <=> H+ + NADH + D-Tagatose 6-phosphate | cytosol | 1.1.1.251 | (SEEE4441_RS40690 or WP_000844185.1) or (WP_000844185.1 or SEEE4441_RS40690) | -
galactonate dehydratase | D-Galactonate => 2-Dehydro-3-deoxy-D-galactonate + H2O | cytosol | 4.2.1.6 | SEEE4441_RS24420 or SEEE4441_RS24420 | -
2-dehydro-3-deoxygalactonokinase | 2-Dehydro-3-deoxy-D-galactonate + ATP => 2-Dehydro-3-deoxy-D-galactonate 6-phosphate + ADP + H+ | cytosol | 2.7.1.58 | SEEE4441_RS24430 | -
2-dehydro-3-deoxy-6-phosphogalactonate aldolase | 2-Dehydro-3-deoxy-D-galactonate 6-phosphate <=> Glyceraldehyde 3-phosphate + Pyruvate | cytosol | 4.1.2.21 | SEEE4441_RS24425 or SEEE4441_RS40935 | -
Galactokinase | ATP + D-Galactose => ADP + D-galactopyranose 1-phosphate + H+ | cytosol | 2.7.1.6 | SEEE4441_RS27800 or WP_001049364.1 | -
Galactose-1-Phosphate Uridylyltransferase | D-galactopyranose 1-phosphate + H+ + UTP <=> Diphosphate + UDP-D-galactose(2-) | cytosol | 2.7.7.10, 2.7.7.64 | WP_000187473.1 or SEEE4441_RS27805 | -
UDPglucose 4-Epimerase | UDPglucose <=> UDP-D-galactose(2-) | cytosol | 5.1.3.2 | SEEE4441_RS27810 or WP_001265465.1 or SEEE4441_RS38825 | -
UDPglucose-Hexose-1-Phosphate Uridylyltransferase | D-galactopyranose 1-phosphate + UDPglucose <=> D-Glucose 1-phosphate + UDP-D-galactose(2-) | cytosol | 2.7.7.12 | - | -
UTP-Glucose-1-Phosphate Uridylyltransferase | D-Glucose 1-phosphate + H+ + UTP <=> Diphosphate + UDPglucose | cytosol | 2.7.7.9 | WP_000729450.1 or SEEE4441_RS38780 or WP_000981469.1 or SEEE4441_RS34875 | -
galactitol-1-phosphate:NAD+ oxidoreductase | Galactitol 1-phosphate + NAD+ <=> L-Tagatose 6-phosphate + NADH | cytosol | - | SEEE4441_RS40690 or WP_000844185.1 | -
1,4-Lactone hydroxyacylhydrolase | 1,4-Lactone + H2O <=> 4-Hydroxyacid + H+ | cytosol | - | WP_000560527.1 | -

Genes: SEEE4441_RS24430, SEEE4441_RS24425, SEEE4441_RS40935, SEEE4441_RS29110, WP_000151703.1, SEEE4441_RS24420, SEEE4441_RS27800, WP_001049364.1, WP_000187473.1, SEEE4441_RS27805, WP_000729450.1, SEEE4441_RS38780, WP_000981469.1, SEEE4441_RS34875, SEEE4441_RS40690, WP_000844185.1, WP_000560527.1, SEEE4441_RS27810, WP_001265465.1, SEEE4441_RS38825